Glycerophospholipid metabolism in Lactobacillus delbrueckii subsp. allosunkii
Subsystem of Lactobacillus delbrueckii subsp. sunkii strain JCM 17838 (Tjmoutinho/Lactobacillus), a genome-scale metabolic model of Lactobacillus delbrueckii subsp. allosunkii. It holds 9 reactions and 10 genes.
The model file names no subsystems; reactions are grouped by the subsystem or pathway that their identifiers have in BiGG, VMH, KEGG or MetaCyc, so a group may be only a fragment of its pathway.

- H2O + Glycerophosphocholine → H+ + Glycerol-3-phosphate + Choline in the cytosol. sn-Glycero-3-phosphocholine glycerophosphohydrolase (EC 3.1.4.2, 3.1.4.46), encoded by 1050107_._3_._peg_._1708 or 1050107_._3_._peg_._1710.
- NADP + Glycerol-3-phosphate ⇌ NADPH + H+ + Glycerone-phosphate in the cytosol. sn-Glycerol-3-phosphate:NADP+ 2-oxidoreductase (EC 1.1.1.94), encoded by (1050107_._3_._peg_._1740 or 1050107_._3_._peg_._626) or (1050107_._3_._peg_._1740 or 1050107_._3_._peg_._626).
- NAD + Glycerol-3-phosphate ⇌ NADH + H+ + Glycerone-phosphate in the cytosol. sn-Glycerol-3-phosphate:NAD+ 2-oxidoreductase (EC 1.1.1.8, 1.1.1.94), encoded by (1050107_._3_._peg_._1740 or 1050107_._3_._peg_._626) or (1050107_._3_._peg_._1740 or 1050107_._3_._peg_._626).
- Glycerone-phosphate + Acyl-CoA ⇌ CoA + Acylglycerone phosphate in the cytosol. Acyl-CoA:glycerone-phosphate O-acyltransferase (EC 2.3.1.42), encoded by 1050107_._3_._peg_._1095 or 1050107_._3_._peg_._1333.
- H2O + Glycerophosphoethanolamine ⇌ H+ + Glycerol-3-phosphate + Aminoethanol in the cytosol. sn-Glycero-3-phosphoethanolamine glycerophosphohydrolase (EC 3.1.4.2, 3.1.4.46), encoded by 1050107_._3_._peg_._1708 or 1050107_._3_._peg_._1710.
- CTP + Glycerol-3-phosphate ⇌ PPi + CDPglycerol in the cytosol. CTP:sn-glycerol-3-phosphate cytidylyltransferase (EC 2.7.7.39), encoded by 1050107_._3_._peg_._1725.
- Aminoethanol ⇌ NH3 + Acetaldehyde in the cytosol. ethanolamine ammonia-lyase (acetaldehyde-forming) (EC 4.3.1.7), encoded by 1050107_._3_._peg_._1320.
- ATP + Choline ⇌ ADP + H+ + Phosphocholine in the cytosol. ATP:choline phosphotransferase (EC 2.7.1.32), encoded by 1050107_._3_._peg_._942.
- CTP + Phosphoethanolamine ⇌ PPi + CDPethanolamine in the cytosol. CTP:ethanolamine-phosphate cytidylyltransferase (EC 2.7.7.14), encoded by 1050107_._3_._peg_._1367.

Genes: 1050107_._3_._peg_._1320, 1050107_._3_._peg_._1740, 1050107_._3_._peg_._626, 1050107_._3_._peg_._1708, 1050107_._3_._peg_._1710, 1050107_._3_._peg_._1367, 1050107_._3_._peg_._942, 1050107_._3_._peg_._1095, 1050107_._3_._peg_._1333, 1050107_._3_._peg_._1725